One subsystem of Path2Models BMID000000141126, a genome-scale metabolic model of Propionibacterium freudenreichii subsp. shermanii (strain ATCC 9614 / CIP 103027 / CIRM-BIA1): 16 reactions and 9 genes.
The model assigns no subsystems; reactions are grouped by the KEGG pathway of their KEGG reaction, so a group may be only a fragment of its pathway. Arrows are two-way because the pipeline did not curate directions.

- H(+) + L-glutamine zwitterion + ADP + phosphate <=> NH4(+) + ATP + L-glutamate in the intracellular. L-Glutamate:ammonia ligase (ADP-forming) (EC 6.3.1.2), encoded by PFREUD_15970 or PFREUD_16030. KEGG R00253.
- H(+) + 2-oxoglutarate + L-glutamine zwitterion + NADPH <=> NADP(+) + 2 L-glutamate in the intracellular. L-Glutamate:NADP+ oxidoreductase (transaminating) (EC 1.4.1.13), encoded by PFREUD_11850 or PFREUD_11860 or PFREUD_17610 or PFREUD_18980. KEGG R00114.
- H(+) + NADH(2-) + 2-oxoglutarate + L-glutamine zwitterion <=> NAD(+) + 2 L-glutamate in the intracellular. L-glutamate:NAD+ oxidoreductase (transaminating) (EC 1.4.1.14), encoded by PFREUD_11850 or PFREUD_11860 or PFREUD_17610 or PFREUD_18980. KEGG R00093.
- H2O + NADP(+) + L-glutamate <=> H(+) + NH4(+) + 2-oxoglutarate + NADPH in the intracellular. L-Glutamate:NADP+ oxidoreductase (deaminating) (EC 1.4.1.13, 1.4.1.2, 1.4.1.3, 1.4.1.4), encoded by PFREUD_17610 or PFREUD_11850 or PFREUD_11860. KEGG R00248.
- H2O + NAD(+) + L-glutamate <=> H(+) + NADH(2-) + NH4(+) + 2-oxoglutarate in the intracellular. L-glutamate:NAD+ oxidoreductase (deaminating) (EC 1.4.1.2, 1.4.1.3, 1.4.1.4), encoded by PFREUD_17610 or PFREUD_11850 or PFREUD_11860. KEGG R00243.
- H(+) + NADH(2-) + nitrate <=> nitrite + H2O + NAD(+) in the intracellular. nitrite:NAD+ oxidoreductase (EC 1.17.3.2, 1.7.1.1, 1.7.1.2), encoded by PFREUD_21730. KEGG R00794.
- H2O + dinitrogen oxide + NAD(+) <=> H(+) + NADH(2-) + 2 nitric oxide in the intracellular. nitrous-oxide:NAD+ oxidoreductase (EC 1.7.1.14, 1.7.2.5, 1.7.99.7), encoded by PFREUD_00980. KEGG R02492.
- H2O + nitric oxide + ferricytochrome c <=> H(+) + nitrite + ferrocytochrome c in the intracellular. nitric-oxide:ferricytochrome-c oxidoreductase (EC 1.7.2.1), encoded by PFREUD_03790. KEGG R00783.
- H2O + 2 ferricytochrome c + dinitrogen oxide <=> 2 H(+) + 2 nitric oxide + 2 ferrocytochrome c in the intracellular. nitrous-oxide:ferricytochrome-c oxidoreductase (EC 1.7.2.5), encoded by PFREUD_00980. KEGG R00294.
- H2O + nitric oxide + an oxidized azurin <=> H(+) + nitrite + a reduced azurin in the intracellular. nitric-oxide:oxidized azurin oxidoreductase (EC 1.7.2.1), encoded by PFREUD_03790. KEGG R00785.
- nitrite + H2O + an oxidized electron acceptor <=> nitrate + AH2 in the intracellular. nitrite:acceptor oxidoreductase (EC 1.7.99.4), encoded by PFREUD_21730. KEGG R00798.
- nitrite + 2 oxidized ferredoxin + H2O <=> 2 reduced ferredoxin + nitrate in the intracellular. nitrite:ferredoxin oxidoreductase (EC 1.7.7.2), encoded by PFREUD_21730. KEGG R00791.
- H(+) + nitrate + NADPH <=> nitrite + H2O + NADP(+) in the intracellular. nitrite:NADP+ oxidoreductase (EC 1.7.1.1, 1.7.1.2, 1.7.1.3), encoded by PFREUD_21730. KEGG R00796.
- H2O + NADP(+) + dinitrogen oxide <=> H(+) + 2 nitric oxide + NADPH in the intracellular. nitrous-oxide:NADP+ oxidoreductase (EC 1.7.1.14, 1.7.2.5), encoded by PFREUD_00980. KEGG R09446.
- dinitrogen oxide + dinitrogen <=> hydrogen azide + nitric oxide in the intracellular. R09808 (EC 1.7.1.14), encoded by PFREUD_00980. KEGG R09808.
- H2O + dinitrogen oxide <=> NH4(+) + nitric oxide in the intracellular. R09809 (EC 1.7.1.14), encoded by PFREUD_00980. KEGG R09809.

Genes: PFREUD_11850, PFREUD_11860, PFREUD_17610, PFREUD_18980, PFREUD_15970, PFREUD_16030, PFREUD_21730, PFREUD_03790, PFREUD_00980

Subsystem: Nitrogen metabolism